Pathway: Biotin metabolism - Bartonella sp. JB15
KEGG pathway bart00780
Organism: Bartonella sp. JB15 (Prokaryotes > Bacteria > Alphaproteobacteria > Bartonella)
Genes are placed on KEGG's reference pathway by orthology. The organism may not use every step.
Class: Metabolism > Metabolism of cofactors and vitamins

[Pimeloyl-ACP biosynthesis, BioC-BioH pathway, malonyl-ACP => pimeloyl-ACP (module M00572, partly present)]
1. Malonyl-[acyl-carrier protein] => Malonyl-[acp] methyl ester. Reaction R09543. No gene is listed for this step.
2. Malonyl-[acp] methyl ester => 3-Ketoglutaryl-[acp] methyl ester. Malonyl-[acp] methyl ester + Malonyl-[acyl-carrier protein] <=> 3-Ketoglutaryl-[acp] methyl ester + CO2 + Acyl-carrier protein (R10115, EC 2.3.1.179, 2.3.1.41). Catalysed by 3-oxoacyl-[acyl-carrier-protein] synthase I: BJB15x_000110; 3-oxoacyl-[acyl-carrier-protein] synthase II: BJB15x_003990, BJB15x_006910, BJB15x_006920.
3. 3-Ketoglutaryl-[acp] methyl ester => 3-Hydroxyglutaryl-[acp] methyl ester. 3-Ketoglutaryl-[acp] methyl ester + NADPH + H+ <=> 3-Hydroxyglutaryl-[acp] methyl ester + NADP+ (R10116, EC 1.1.1.100). Catalysed by 3-oxoacyl-[acyl-carrier protein] reductase: BJB15x_003970.
4. 3-Hydroxyglutaryl-[acp] methyl ester => Enoylglutaryl-[acp] methyl ester. 3-Hydroxyglutaryl-[acp] methyl ester <=> Enoylglutaryl-[acp] methyl ester + H2O (R10117, EC 4.2.1.59). Catalysed by 3-hydroxyacyl-[acyl-carrier-protein] dehydratase: BJB15x_007290.
5. Enoylglutaryl-[acp] methyl ester => Glutaryl-[acp] methyl ester. Enoylglutaryl-[acp] methyl ester + NADPH + H+ <=> Glutaryl-[acp] methyl ester + NADP+ (R10118, EC 1.3.1.10). Catalysed by enoyl-[acyl-carrier protein] reductase I: BJB15x_000090, BJB15x_002810.
6. Glutaryl-[acp] methyl ester => 3-Ketopimeloyl-[acp] methyl ester. Glutaryl-[acp] methyl ester + Malonyl-[acyl-carrier protein] <=> 3-Ketopimeloyl-[acp] methyl ester + CO2 + Acyl-carrier protein (R10119, EC 2.3.1.179, 2.3.1.41). Catalysed by 3-oxoacyl-[acyl-carrier-protein] synthase I: BJB15x_000110; 3-oxoacyl-[acyl-carrier-protein] synthase II: BJB15x_003990, BJB15x_006910, BJB15x_006920.
7. 3-Ketopimeloyl-[acp] methyl ester => 3-Hydroxypimeloyl-[acp] methyl ester. 3-Ketopimeloyl-[acp] methyl ester + NADPH + H+ <=> 3-Hydroxypimeloyl-[acp] methyl ester + NADP+ (R10120, EC 1.1.1.100). Catalysed by 3-oxoacyl-[acyl-carrier protein] reductase: BJB15x_003970.
8. 3-Hydroxypimeloyl-[acp] methyl ester => Enoylpimeloyl-[acp] methyl ester. 3-Hydroxypimeloyl-[acp] methyl ester <=> Enoylpimeloyl-[acp] methyl ester + H2O (R10121, EC 4.2.1.59). Catalysed by 3-hydroxyacyl-[acyl-carrier-protein] dehydratase: BJB15x_007290.
9. Enoylpimeloyl-[acp] methyl ester => Pimeloyl-[acyl-carrier protein] methyl ester. Enoylpimeloyl-[acp] methyl ester + NADPH + H+ <=> Pimeloyl-[acyl-carrier protein] methyl ester + NADP+ (R10122, EC 1.3.1.10). Catalysed by enoyl-[acyl-carrier protein] reductase I: BJB15x_000090, BJB15x_002810.
10. Pimeloyl-[acyl-carrier protein] methyl ester => Pimeloyl-[acyl-carrier protein]. Reaction R09725. No gene is listed for this step.

[Further reactions]
* Biotin => Biotinyl-5'-AMP. ATP + Biotin <=> Diphosphate + Biotinyl-5'-AMP (R01074, EC 6.3.4.15). Catalysed by BirA family transcriptional regulator, biotin operon repressor / biotin---[acetyl-CoA-carboxylase] ligase: BJB15x_005820.
* Biotinyl-5'-AMP => Holo-[carboxylase]. Biotinyl-5'-AMP + Apo-[carboxylase] <=> AMP + Holo-[carboxylase] (R05145, EC 6.3.4.15). Catalysed by BirA family transcriptional regulator, biotin operon repressor / biotin---[acetyl-CoA-carboxylase] ligase: BJB15x_005820.
